One subsystem of Path2Models BMID000000141286, a genome-scale metabolic model of Methanococcus maripaludis (strain S2 / LL): 13 reactions and 13 genes.
The model assigns no subsystems; reactions are grouped by the KEGG pathway of their KEGG reaction, so a group may be only a fragment of its pathway. Arrows are two-way because the pipeline did not curate directions.

reaction | equation | compartment | EC | gene rule | PMID
L-aspartate:NADP+ oxidoreductase (deaminating) | H(+) + H(+) + Iminoaspartate + NADPH <=> L-aspartate(1-) + NADP(+) | intracellular | 1.4.1.21 | MMP_RS03855 | -
L-aspartate:NAD+ oxidoreductase (deaminating) | H(+) + H(+) + NADH(2-) + Iminoaspartate <=> L-aspartate(1-) + NAD(+) | intracellular | 1.4.1.21 | MMP_RS03855 | -
L-aspartate:oxygen oxidoreductase | H(+) + hydrogen peroxide + Iminoaspartate <=> dioxygen + L-aspartate(1-) | intracellular | 1.4.3.16 | MMP_RS03855 | -
deamido-NAD+:ammonia ligase (AMP-forming) | H(+) + diphosphate(3-) + AMP + NAD(+) <=> NH4(+) + ATP + deamido-NAD(2-) | intracellular | 6.3.1.5, 6.3.5.1 | MMP_RS06960 | -
ATP:nicotinamide-nucleotide adenylyltransferase | H(+) + nicotinate beta-D-ribonucleotide + ATP <=> diphosphate(3-) + deamido-NAD(2-) | intracellular | 2.7.7.1, 2.7.7.18 | MMP_RS08115 | -
Deamido-NAD+:L-glutamine amido-ligase (AMP-forming) | H2O + ATP + deamido-NAD(2-) + L-glutamine zwitterion <=> H(+) + diphosphate(3-) + AMP + NAD(+) + L-glutamate | intracellular | 6.3.1.5, 6.3.5.1 | MMP_RS06960 or MetaCyc_GJ77_1386_MONOMER | -
ATP:nicotinamide-nucleotide adenylyltransferase | H(+) + ATP + beta-nicotinamide D-ribonucleotide <=> diphosphate(3-) + NAD(+) | intracellular | 2.7.7.1, 2.7.7.18 | MMP_RS08115 or MetaCyc_GJ77_1620_MONOMER | -
ATP:NAD+ 2'-phosphotransferase | H(+) + NADP(+) + ADP <=> ATP + NAD(+) | intracellular | 2.7.1.23 | MMP_RS07655 or MetaCyc_GJ77_1527_MONOMER | -
NADPH:NAD+ oxidoreductase | NADPH + NAD(+) <=> NADH(2-) + NADP(+) | intracellular | 1.6.1.1, 1.6.1.2 | MMP_RS07655 | -
Nicotinate-nucleotide:pyrophosphate phosphoribosyltransferase (carboxylating) | 2 H(+) + 5-phosphoribosyl diphosphate + quinolinate(2-) <=> diphosphate(3-) + CO(2) + nicotinate beta-D-ribonucleotide | intracellular | 2.4.2.19 | nadC or MetaCyc_GJ77_544_MONOMER or MetaCyc_GJ77_907_MONOMER | -
Nicotinate D-ribonucleotide phosphohydrolase | nicotinate beta-D-ribonucleotide + H2O <=> beta-D-ribosylnicotinate + phosphate | intracellular | 3.1.3.5 | surE | -
glycerone phosphate:iminosuccinate alkyltransferase (cyclizing) | Iminoaspartate + glycerone phosphate <=> 2 H2O + quinolinate(2-) + phosphate | intracellular | 2.5.1.72 | nadA or MetaCyc_GJ77_1273_MONOMER | -
Nicotinamide ribonucleotide phosphohydrolase | H2O + beta-nicotinamide D-ribonucleotide <=> beta-nicotinamide D-riboside + phosphate | intracellular | 3.1.3.5 | surE | -

Genes: MMP_RS03855, nadA, MetaCyc_GJ77_1273_MONOMER, nadC, MetaCyc_GJ77_544_MONOMER, MetaCyc_GJ77_907_MONOMER, surE, MMP_RS08115, MMP_RS06960, MetaCyc_GJ77_1620_MONOMER, MMP_RS07655, MetaCyc_GJ77_1527_MONOMER, MetaCyc_GJ77_1386_MONOMER

Subsystem: Nicotinate and nicotinamide metabolism